One subsystem of Ralstonia solanacearum GMI1000 SEED model (ModelSEED/ProjectNotebooks), a genome-scale metabolic model of Ralstonia pseudosolanacearum GMI1000: 3 reactions and 2 genes.

- ATP + D-Glycero-D-manno-heptose7-phosphate ⇌ ADP + D-Glycero-D-manno-heptose1-7-bisphosphate in the cytosol. D-glycero-D-manno-heptose 7-phosphate kinase (EC 2.7.-.-), encoded by peg.914.
- ATP + D-Glycero-D-manno-heptose1-phosphate ⇌ PPi + ADP-D-glycero-D-manno-heptose in the cytosol. D-glycero-D-manno-hepose 1-phosphate adenyltransferase (EC 2.7.-.-), encoded by peg.914.
- ADP-D-glycero-D-manno-heptose ⇌ ADP-L-glycero-D-manno-heptose in the cytosol. ADP-D-glycero-D-manno-heptose 6-epimerase (EC 5.1.3.20), encoded by peg.915.

Subsystem: LOS core oligosaccharide biosynthesis